Mergem of CHO translated to metanetx (mergem v1.1.0) (natJimenez/eukaryo_methods): fatty acid beta-oxidation II (peroxisome)
Organism: an organism or community that the file does not name
5 reactions and 38 genes.

reaction | equation | compartment | EC | gene rule | PMID
MNXR145166: 3-hydroxyacyl-CoA dehydrogenase | a 2,3,4-saturated (3S)-3-hydroxyacyl-CoA + NAD+ ⇌ a 2,3,4-saturated 3-oxoacyl-CoA + NADH + H+ | cytosol | - | gp_EGW__ONE____THREE____ONE____ONE____FOUR______FOUR____SIX______ONE__ or gp_EGW__ZERO____TWO____THREE____THREE____ZERO______FOUR____SIX______ONE__ or gp_EGW__ZERO____SEVEN____THREE____FOUR____NINE______FOUR____SIX______ONE__ or gp_EGV__NINE____FIVE____EIGHT____FOUR____TWO______FOUR____SIX______ONE__ or gp_EGV__NINE____ONE____FOUR____SIX____SEVEN______FOUR____SIX______ONE__ or gp_EGW__ZERO____NINE____ZERO____NINE____EIGHT______FOUR____SIX______ONE__ or gp_EGV__NINE____FIVE____EIGHT____FOUR____THREE______FOUR____SIX______ONE__ or gp_EGW__ZERO____EIGHT____SIX____FIVE____SEVEN______FOUR____SIX______ONE__ or gp_EGV__NINE____FIVE____NINE____ZERO____ZERO______FOUR____SIX______ONE__ | -
MNXR115993: 3-ketoacyl-CoA thiolase | a 2,3,4-saturated 3-oxoacyl-CoA + coenzyme A → a 2,3,4-saturated fatty acyl CoA + acetyl-CoA | cytosol | - | gp_EGV__NINE____SEVEN____NINE____FIVE____ZERO______FOUR____SIX______ONE__ or gp_EGW__ZERO____FIVE____SEVEN____THREE____THREE______FOUR____SIX______ONE__ or gp_EGV__NINE____FIVE____EIGHT____FOUR____TWO______FOUR____SIX______ONE__ or gp_EGW__ZERO____ZERO____EIGHT____TWO____THREE______FOUR____SIX______ONE__ or gp_EGW__ZERO____FIVE____SEVEN____THREE____TWO______FOUR____SIX______ONE__ or gp_EGW__ONE____FOUR____ONE____EIGHT____SIX______FOUR____SIX______ONE__ or gp_EGW__ZERO____ZERO____EIGHT____TWO____EIGHT______FOUR____SIX______ONE__ or gp_EGV__NINE____FIVE____EIGHT____FOUR____THREE______FOUR____SIX______ONE__ | -
MNXR116657: acyl-CoA oxidase | a 2,3,4-saturated fatty acyl CoA + dioxygen → a (2E)-2-enoyl-CoA + hydrogen peroxide | cytosol | - | gp_EGW__ZERO____ZERO____EIGHT____TWO____THREE______FOUR____SIX______ONE__ or gp_EGW__ONE____ONE____TWO____ZERO____TWO______FOUR____SIX______ONE__ or gp_EGW__ZERO____FOUR____SIX____SEVEN____THREE______FOUR____SIX______ONE__ or gp_EGV__NINE____ONE____FIVE____NINE____NINE______FOUR____SIX______ONE__ or gp_EGW__ZERO____ZERO____EIGHT____TWO____EIGHT______FOUR____SIX______ONE__ or gp_EGW__ZERO____FOUR____NINE____SIX____FOUR______FOUR____SIX______ONE__ | -
MNXR147747: enoyl-CoA hydratase | a 2,3,4-saturated (3S)-3-hydroxyacyl-CoA ⇌ a (2E)-2-enoyl-CoA + H2O | cytosol | - | gp_EGV__NINE____FIVE____EIGHT____FOUR____TWO______FOUR____SIX______ONE__ or gp_EGW__ONE____ONE____FOUR____SIX____THREE______FOUR____SIX______ONE__ or gp_EGW__ZERO____TWO____ZERO____NINE____TWO______FOUR____SIX______ONE__ or gp_EGW__ONE____ZERO____ZERO____SEVEN____SIX______FOUR____SIX______ONE__ or gp_EGV__NINE____SEVEN____NINE____FOUR____NINE______FOUR____SIX______ONE__ or gp_EGV__NINE____FIVE____EIGHT____FOUR____THREE______FOUR____SIX______ONE__ or gp_EGW__ZERO____NINE____SEVEN____FOUR____FIVE______FOUR____SIX______ONE__ or gp_EGV__NINE____FIVE____NINE____ZERO____ZERO______FOUR____SIX______ONE__ | -
MNXR115670: 2,3,4-saturated fatty acyl-CoA synthetase | a 2,3,4-saturated fatty acid + coenzyme A + ATP → a 2,3,4-saturated fatty acyl CoA + diphosphate + AMP | cytosol | - | gp_EGV__NINE____TWO____ZERO____SEVEN____FIVE______FOUR____SIX______ONE__ or gp_EGW__ZERO____SIX____SEVEN____SIX____FOUR______FOUR____SIX______ONE__ or gp_EGV__NINE____SEVEN____FOUR____SEVEN____NINE______FOUR____SIX______ONE__ or gp_EGW__ONE____THREE____ZERO____FIVE____EIGHT______FOUR____SIX______ONE__ or gp_EGV__NINE____EIGHT____ONE____THREE____FIVE______FOUR____SIX______ONE__ or gp_EGW__ZERO____FOUR____NINE____NINE____SIX______FOUR____SIX______ONE__ or gp_EGW__ZERO____ZERO____ONE____EIGHT____ZERO______FOUR____SIX______ONE__ or gp_EGV__NINE____FOUR____EIGHT____FIVE____ZERO______FOUR____SIX______ONE__ or gp_EGW__ZERO____NINE____SEVEN____NINE____TWO______FOUR____SIX______ONE__ or gp_EGV__NINE____SEVEN____FOUR____SEVEN____SEVEN______FOUR____SIX______ONE__ or gp_EGW__ZERO____NINE____SEVEN____NINE____ONE______FOUR____SIX______ONE__ or gp_EGW__ZERO____FOUR____EIGHT____TWO____EIGHT______FOUR____SIX______ONE__ or gp_EGW__ONE____THREE____EIGHT____ZERO____FIVE______FOUR____SIX______ONE__ or gp_EGW__ZERO____THREE____SEVEN____FOUR____NINE______FOUR____SIX______ONE__ | -

Genes: gp_EGW__ONE____THREE____ONE____ONE____FOUR______FOUR____SIX______ONE__, gp_EGW__ZERO____TWO____THREE____THREE____ZERO______FOUR____SIX______ONE__, gp_EGW__ZERO____SEVEN____THREE____FOUR____NINE______FOUR____SIX______ONE__, gp_EGV__NINE____FIVE____EIGHT____FOUR____TWO______FOUR____SIX______ONE__, gp_EGV__NINE____ONE____FOUR____SIX____SEVEN______FOUR____SIX______ONE__, gp_EGW__ZERO____NINE____ZERO____NINE____EIGHT______FOUR____SIX______ONE__, gp_EGV__NINE____FIVE____EIGHT____FOUR____THREE______FOUR____SIX______ONE__, gp_EGW__ZERO____EIGHT____SIX____FIVE____SEVEN______FOUR____SIX______ONE__, gp_EGV__NINE____FIVE____NINE____ZERO____ZERO______FOUR____SIX______ONE__, gp_EGV__NINE____SEVEN____NINE____FIVE____ZERO______FOUR____SIX______ONE__, gp_EGW__ZERO____FIVE____SEVEN____THREE____THREE______FOUR____SIX______ONE__, gp_EGW__ZERO____ZERO____EIGHT____TWO____THREE______FOUR____SIX______ONE__, gp_EGW__ZERO____FIVE____SEVEN____THREE____TWO______FOUR____SIX______ONE__, gp_EGW__ONE____FOUR____ONE____EIGHT____SIX______FOUR____SIX______ONE__, gp_EGW__ZERO____ZERO____EIGHT____TWO____EIGHT______FOUR____SIX______ONE__, gp_EGW__ONE____ONE____FOUR____SIX____THREE______FOUR____SIX______ONE__, gp_EGW__ZERO____TWO____ZERO____NINE____TWO______FOUR____SIX______ONE__, gp_EGW__ONE____ZERO____ZERO____SEVEN____SIX______FOUR____SIX______ONE__, gp_EGV__NINE____SEVEN____NINE____FOUR____NINE______FOUR____SIX______ONE__, gp_EGW__ZERO____NINE____SEVEN____FOUR____FIVE______FOUR____SIX______ONE__, gp_EGW__ONE____ONE____TWO____ZERO____TWO______FOUR____SIX______ONE__, gp_EGW__ZERO____FOUR____SIX____SEVEN____THREE______FOUR____SIX______ONE__, gp_EGV__NINE____ONE____FIVE____NINE____NINE______FOUR____SIX______ONE__, gp_EGW__ZERO____FOUR____NINE____SIX____FOUR______FOUR____SIX______ONE__, gp_EGV__NINE____TWO____ZERO____SEVEN____FIVE______FOUR____SIX______ONE__, gp_EGW__ZERO____SIX____SEVEN____SIX____FOUR______FOUR____SIX______ONE__, gp_EGV__NINE____SEVEN____FOUR____SEVEN____NINE______FOUR____SIX______ONE__, gp_EGW__ONE____THREE____ZERO____FIVE____EIGHT______FOUR____SIX______ONE__, gp_EGV__NINE____EIGHT____ONE____THREE____FIVE______FOUR____SIX______ONE__, gp_EGW__ZERO____FOUR____NINE____NINE____SIX______FOUR____SIX______ONE__, gp_EGW__ZERO____ZERO____ONE____EIGHT____ZERO______FOUR____SIX______ONE__, gp_EGV__NINE____FOUR____EIGHT____FIVE____ZERO______FOUR____SIX______ONE__, gp_EGW__ZERO____NINE____SEVEN____NINE____TWO______FOUR____SIX______ONE__, gp_EGV__NINE____SEVEN____FOUR____SEVEN____SEVEN______FOUR____SIX______ONE__, gp_EGW__ZERO____NINE____SEVEN____NINE____ONE______FOUR____SIX______ONE__, gp_EGW__ZERO____FOUR____EIGHT____TWO____EIGHT______FOUR____SIX______ONE__, gp_EGW__ONE____THREE____EIGHT____ZERO____FIVE______FOUR____SIX______ONE__, gp_EGW__ZERO____THREE____SEVEN____FOUR____NINE______FOUR____SIX______ONE__